De Novo Triacylglycerol Biosynthesis TG(8:0/i-18:0/i-19:0) (SMP0103035, PW104075)

Organism: Mus musculus
Category: Metabolic
Propagated by homology from PW038618

Description:
A triglyceride (TG, triacylglycerol, TAG, or triacylglyceride) is an ester derived from glycerol and three fatty acids. Triglycerides are the main constituents of body fat in humans and other animals, as well as vegetable fat. They are also present in the blood to enable the bidirectional transference of adipose fat and blood glucose from the liver, and are a major component of human skin oils (Wikipedia). De novo biosynthesis of triglycerides is also known as the phosphatidic acid pathway, and it is mainly associated with the liver and adipose tissue. All membrane-localized enzymes are coloured dark green in the image. First, dihydroxyacetone phosphate (or glycerone phosphate) from glycolysis is used by the cytosolic enzyme glycerol-3-phosphate dehydrogenase [NAD(+)] to synthesize sn-glycerol 3-phosphate. Second, the mitochondrial outer membrane enzyme glycerol-3-phosphate acyltransferase esterifies an acyl-group to the sn-1 position of sn-glycerol 3-phosphate to form 1-acyl-sn-glycerol 3-phosphate (lysophosphatidic acid or LPA). The next three steps are localized to the endoplasmic reticulum membrane. The enzyme 1-acyl-sn-glycerol-3-phosphate acyltransferase converts LPA into phosphatidic acid (1,2-diacyl-sn-glycerol 3-phosphate) by esterifying an acyl-group to the sn-2 position of the glycerol backbone. Next, magnesium-dependent phosphatidate phosphatase catalyzes the conversion of phosphatidic acid into diacylglycerol. Last, the enzyme diacylglycerol O-acyltransferase synthesizes triacylglycerol from diacylglycerol and a fatty acyl-CoA.

Proteins:
Diacylglycerol O-acyltransferase 1 (Dgat1, Q9Z2A7); Glycerol-3-phosphate acyltransferase 1, mitochondrial (Gpam, Q61586); Phosphatidate phosphatase LPIN1 (Lpin1, Q91ZP3); 1-acyl-sn-glycerol-3-phosphate acyltransferase beta (Agpat2, Q8K3K7); Glycerol-3-phosphate dehydrogenase [NAD(+)], cytoplasmic (Gpd1, P13707)

Metabolites:
Coenzyme A; DG(8:0/i-18:0/0:0); Dihydroxyacetone phosphate; Glycerol 3-phosphate; Hydrogen Ion; Isononadecanoyl-CoA; Isooctadecanoyl-CoA; LPA(8:0/0:0); NAD; NADH; Octanoyl-CoA; PA(8:0/i-18:0); Phosphate; TG(8:0/i-18:0/i-19:0); Water

Reactions:
1. NADH + Dihydroxyacetone phosphate + Hydrogen Ion => NAD + Glycerol 3-phosphate; catalysed by Glycerol-3-phosphate dehydrogenase [NAD(+)], cytoplasmic (Gpd1)
2. Octanoyl-CoA + Glycerol 3-phosphate => Coenzyme A + LPA(8:0/0:0); catalysed by Glycerol-3-phosphate acyltransferase 1, mitochondrial (Gpam)
3. Transport: LPA(8:0/0:0) [Mitochondrial Outer Membrane] => LPA(8:0/0:0) [Endoplasmic Reticulum Membrane]
4. LPA(8:0/0:0) + Isooctadecanoyl-CoA => Coenzyme A + PA(8:0/i-18:0); catalysed by 1-acyl-sn-glycerol-3-phosphate acyltransferase beta (Agpat2)
5. Water + PA(8:0/i-18:0) => DG(8:0/i-18:0/0:0) + Phosphate; catalysed by Phosphatidate phosphatase LPIN1 (Lpin1)
6. DG(8:0/i-18:0/0:0) + Isononadecanoyl-CoA => Coenzyme A + TG(8:0/i-18:0/i-19:0); catalysed by Diacylglycerol O-acyltransferase 1 (Dgat1)

Linked pathways:
Glycolysis via Dihydroxyacetone phosphate

References:
PMID 8944226